EMBL GEMs Corynebacterium ihumii GD7: Galactose metabolism
Organism: Corynebacterium ihumii GD7
3 reactions and 1 gene.
The model file names no subsystems; reactions are grouped by the subsystem or pathway that their identifiers have in BiGG, VMH, KEGG or MetaCyc, so a group may be only a fragment of its pathway.

1. Galactose 1 phosphate uridylyltransferase (GALT), EC 2.7.7.64
   Alpha-D-Galactose 1-phosphate + H+ + UTP <-> Diphosphate + UDPgalactose  (cytosol)
   Genes: WP_034999236.1

2. Beta-glucuronidase (tryptophanyl) (GLCAASE3)
   H2O + Tryptophanyl-beta-D-glucuronide -> D-Glucuronate + H+ + L-Tryptophan  (cytosol)

3. Glucuronosyltransferase (tryptophanyl) (GLCURT)
   L-Tryptophan + UDP-D-glucuronate <-> UDP + Tryptophanyl-beta-D-glucuronide  (cytosol)